Sulfur cycle - Photobacterium piscicola
KEGG pathway ppil01320
Organism: Photobacterium piscicola (Prokaryotes > Bacteria > other Gammaproteobacteria > Photobacterium)
Derived from the reference map by orthology, which does not show that the pathway is active here.
Only part of this genome's gene assignments is listed here.
Class: Pathway map

Sulfur is one of the six most common chemical elements CHNOPS that constitute living organisms. This map shows a biogeochemical cycle of sulfur compounds and how different microorganisms are responsible for chemical transformations under different environments including atmospheric, hydrospheric and lithospheric environments. Details of chemical reactions and responsible enzymes are shown in map00920 for Sulfur metabolism. Here chemical transformations are represented by KEGG modules, including sulfur reduction from elemental sulfur to hydrogen sulfide by sulfur-reducing bacteria and archaea, sulfide oxidation from hydrogen sulfide to elemental sulfur by sulfur-oxidizing phototrophs, sulfur oxidataion from thiosulfate to sulfate by sulfur-oxidizing chemotrophs, dissimilatory sulfate reduction by sulfate-reducing bacteria and archaea, and assimilatory sulfate reduction by both prokaryotes and eukaryotes excluding animals.

Assimilatory sulfate reduction, sulfate => H2S (module M00176, complete in this genome):
Step 1: Sulfate => Adenylyl sulfate. ATP + Sulfate <=> Diphosphate + Adenylyl sulfate (R00529, EC 2.7.7.4). Catalysed by sulfate adenylyltransferase subunit 1: cysN (ACJZU6_00075); sulfate adenylyltransferase subunit 2: cysD (ACJZU6_00080).
Step 2: Adenylyl sulfate => 3'-Phosphoadenylyl sulfate. ATP + Adenylyl sulfate <=> ADP + 3'-Phosphoadenylyl sulfate (R00509, EC 2.7.1.25). Catalysed by adenylylsulfate kinase: cysC (ACJZU6_00065).
Step 3: 3'-Phosphoadenylyl sulfate => Sulfite. Reaction R02021.
Step 4: Sulfite => Hydrogen sulfide. Hydrogen sulfide + 3 NADP+ + 3 H2O <=> Sulfite + 3 NADPH + 3 H+ (R00858, EC 1.8.1.2). Catalysed by sulfite reductase (NADPH) hemoprotein beta-component: cysI (ACJZU6_00130).

Further reactions:
  Hydrogen sulfide => L-Cysteine. O-Acetyl-L-serine + Hydrogen sulfide <=> L-Cysteine + Acetate (R00897, EC 2.5.1.47). Catalysed by cysteine synthase: cysK (ACJZU6_12480).
  Links Hydrogen sulfide and Sulfur. Hydrogen sulfide + NAD+ <=> Sulfur + NADH + H+ (R10419, EC 1.8.1.18). Catalysed by CoA-dependent NAD(P)H sulfur oxidoreductase: ACJZU6_06685.
  Links Hydrogen sulfide and Sulfur. Hydrogen sulfide + NADP+ <=> Sulfur + NADPH + H+ (R10438, EC 1.8.1.18). Catalysed by CoA-dependent NAD(P)H sulfur oxidoreductase: ACJZU6_06685.

Modules complete in this genome:
  Cysteine biosynthesis, serine => cysteine (M00021)
  Assimilatory sulfate reduction, sulfate => H2S (M00176)
  Sulfur reduction, sulfur => sulfide (M00986)
